Pathway: Microbial metabolism in diverse environments - Pseudoalteromonas maricaloris DSM 15914 (part 2 of 2)
KEGG pathway pmaz01120
Organism: Pseudoalteromonas maricaloris DSM 15914 (Prokaryotes > Bacteria > other Gammaproteobacteria > Pseudoalteromonas)
Derived from the reference map by orthology, which does not show that the pathway is active here.

Further reactions
  Succinate semialdehyde <=> Succinate. Succinate semialdehyde + NAD+ + H2O <=> Succinate + NADH + H+ (R00713, EC 1.2.1.16). Catalysed by succinate-semialdehyde dehydrogenase / glutarate-semialdehyde dehydrogenase: R5H13_09215, R5H13_15955.
  Succinate semialdehyde <=> Succinate. Succinate semialdehyde + NADP+ + H2O <=> Succinate + NADPH + H+ (R00714, EC 1.2.1.16, 1.2.1.79). Catalysed by succinate-semialdehyde dehydrogenase / glutarate-semialdehyde dehydrogenase: R5H13_09215, R5H13_15955.
  L-Glutamate <=> L-Glutamine. 2 L-Glutamate + NADP+ <=> L-Glutamine + 2-Oxoglutarate + NADPH + H+ (R00114, EC 1.4.1.13). Catalysed by glutamate synthase (NADPH) large chain: gltB; glutamate synthase (NADPH) small chain: R5H13_06930.
  L-Glutamate <=> 2-Oxoglutarate. L-Glutamate + NAD+ + H2O <=> 2-Oxoglutarate + Ammonia + NADH + H+ (R00243, EC 1.4.1.2). Catalysed by glutamate dehydrogenase: R5H13_08570.
  2-Oxoglutarate <=> Succinyl-CoA. 2-Oxoglutarate + CoA + NAD+ <=> Succinyl-CoA + CO2 + NADH + H+ (R08549, EC 1.2.1.105). Catalysed by 2-oxoglutarate dehydrogenase E1 component: sucA (R5H13_08685); dihydrolipoyl dehydrogenase: lpdA, R5H13_21980; 2-oxoglutarate dehydrogenase E2 component (dihydrolipoamide succinyltransferase): odhB (R5H13_08690).
  L-Glutamate <=> L-Glutamyl-tRNA(Glu). tRNA(Glu) + L-Glutamate + ATP <=> L-Glutamyl-tRNA(Glu) + Diphosphate + AMP (R05578, EC 6.1.1.17). Catalysed by glutamyl-tRNA synthetase: gltX (R5H13_03675).
  L-Glutamyl-tRNA(Glu) <=> (S)-4-Amino-5-oxopentanoate. L-Glutamyl-tRNA(Glu) + NADPH + H+ <=> (S)-4-Amino-5-oxopentanoate + tRNA(Glu) + NADP+ (R04109, EC 1.2.1.70). Catalysed by glutamyl-tRNA reductase: hemA (R5H13_04115).
  (S)-4-Amino-5-oxopentanoate <=> 5-Aminolevulinate. 5-Aminolevulinate <=> (S)-4-Amino-5-oxopentanoate (R02272, EC 5.4.3.8). Catalysed by glutamate-1-semialdehyde 2,1-aminomutase: R5H13_06405, hemL (R5H13_14415).
  5-Aminolevulinate <=> Porphobilinogen. 2 5-Aminolevulinate <=> Porphobilinogen + 2 H2O (R00036, EC 4.2.1.24). Catalysed by porphobilinogen synthase: hemB (R5H13_18205).
  Porphobilinogen <=> Hydroxymethylbilane. 4 Porphobilinogen + H2O <=> Hydroxymethylbilane + 4 Ammonia (R00084, EC 2.5.1.61). Catalysed by hydroxymethylbilane synthase: hemC (R5H13_00430).
  Hydroxymethylbilane <=> Uroporphyrinogen III. Hydroxymethylbilane <=> Uroporphyrinogen III + H2O (R03165, EC 4.2.1.75). Catalysed by uroporphyrinogen III methyltransferase / synthase: R5H13_00435.
  Uroporphyrinogen III <=> Precorrin 2. 2 S-Adenosyl-L-methionine + Uroporphyrinogen III <=> 2 S-Adenosyl-L-homocysteine + Precorrin 2 (R03194, EC 2.1.1.107). Catalysed by uroporphyrin-III C-methyltransferase / precorrin-2 dehydrogenase / sirohydrochlorin ferrochelatase: cysG (R5H13_01560); uroporphyrinogen III methyltransferase / synthase: R5H13_00435.
  Precorrin 2 <=> Sirohydrochlorin. Precorrin 2 + NAD+ <=> Sirohydrochlorin + NADH + H+ (R03947, EC 1.3.1.76). Catalysed by uroporphyrin-III C-methyltransferase / precorrin-2 dehydrogenase / sirohydrochlorin ferrochelatase: cysG.
  Isocitrate <=> Glyoxylate. Isocitrate <=> Succinate + Glyoxylate (R00479, EC 4.1.3.1). Catalysed by isocitrate/methylisocitrate lyase: R5H13_21510.
  Isocitrate <=> 2-Oxoglutarate. Isocitrate + NAD+ <=> 2-Oxoglutarate + CO2 + NADH + H+ (R00709, EC 1.1.1.41). Catalysed by isocitrate dehydrogenase (NAD+): R5H13_21240.
  3-Phospho-D-glycerate <=> 3-Phosphonooxypyruvate. 3-Phospho-D-glycerate + NAD+ <=> 3-Phosphonooxypyruvate + NADH + H+ (R01513, EC 1.1.1.95). Catalysed by D-3-phosphoglycerate dehydrogenase / 2-oxoglutarate reductase: serA (R5H13_14465).
  Glycerone phosphate <=> Methylglyoxal. Glycerone phosphate <=> Methylglyoxal + Orthophosphate (R01016, EC 4.2.3.3). Catalysed by methylglyoxal synthase: R5H13_13925.
  D-Ribose 5-phosphate <=> 5-Phospho-alpha-D-ribose 1-diphosphate. ATP + D-Ribose 5-phosphate <=> AMP + 5-Phospho-alpha-D-ribose 1-diphosphate (R01049, EC 2.7.6.1). Catalysed by ribose-phosphate pyrophosphokinase: R5H13_04100, prs (R5H13_18490).
  Glutaconyl-1-CoA <=> Crotonoyl-CoA. Glutaconyl-1-CoA <=> Crotonoyl-CoA + CO2 (R03028, EC 1.3.8.6, 7.2.4.5). Catalysed by carboxybiotin decarboxylase: R5H13_13655.
  L-Serine <=> O-Acetyl-L-serine. L-Serine + Acetyl-CoA <=> O-Acetyl-L-serine + CoA (R00586, EC 2.3.1.30). Catalysed by serine O-acetyltransferase: cysE (R5H13_15255).
  Hydrogen sulfide + O-Acetyl-L-serine <=> Acetate + L-Cysteine. O-Acetyl-L-serine + Hydrogen sulfide <=> L-Cysteine + Acetate (R00897, EC 2.5.1.47). Catalysed by cysteine synthase: cysK (R5H13_07485).
  L-Serine <=> 5,10-Methylenetetrahydromethanopterin. L-Serine + 5,6,7,8-Tetrahydromethanopterin <=> 5,10-Methylenetetrahydromethanopterin + Glycine + H2O (R09099, EC 2.1.2.1). Catalysed by glycine hydroxymethyltransferase: glyA.
  2-Phospho-D-glycerate <=> 3-Phospho-D-glycerate (R01518, EC 5.4.2.12). Catalysed by 2,3-bisphosphoglycerate-independent phosphoglycerate mutase: gpmM (R5H13_15655).
  alpha-D-Glucose 6-phosphate <=> beta-D-Fructose 6-phosphate (R02740, EC 5.3.1.9). Catalysed by glucose-6-phosphate isomerase: pgi.
  Homogentisate <=> 4-Maleylacetoacetate. Homogentisate + Oxygen <=> 4-Maleylacetoacetate (R02519, EC 1.13.11.5). Catalysed by homogentisate 1,2-dioxygenase: hmgA (R5H13_20300).
  4-Maleylacetoacetate <=> 4-Fumarylacetoacetate (R03181, EC 5.2.1.2). Catalysed by maleylacetoacetate isomerase: maiA (R5H13_20295).
  4-Hydroxybenzoate <=> Phenol. 4-Hydroxybenzoate <=> Phenol + CO2 (R01238, EC 4.1.1.61). Catalysed by flavin prenyltransferase: R5H13_02905.
  S-(Hydroxymethyl)glutathione <=> S-Formylglutathione. S-(Hydroxymethyl)glutathione + NAD+ <=> S-Formylglutathione + NADH + H+ (R06983, EC 1.1.1.284). Catalysed by S-(hydroxymethyl)glutathione dehydrogenase / alcohol dehydrogenase: R5H13_10880.
  S-Formylglutathione <=> Formate. S-Formylglutathione + H2O <=> Formate + Glutathione (R00527, EC 3.1.2.12). Catalysed by S-formylglutathione hydrolase: fghA (R5H13_10885).
  4-Cresol <=> 4-Hydroxybenzaldehyde. 4-Cresol + 4 Oxidized azurin + H2O <=> 4-Hydroxybenzaldehyde + 4 Reduced azurin + 4 H+ (R02675, EC 1.17.9.1). Catalysed by 4-cresol dehydrogenase (hydroxylating) flavoprotein subunit: R5H13_22485.
  Coenzyme F420 <=> Coenzyme F420-3. ATP + Coenzyme F420 + L-Glutamate <=> ADP + Coenzyme F420-3 + Orthophosphate (R09401, EC 6.3.2.32). Catalysed by gamma-F420-2:alpha-L-glutamate ligase: R5H13_07255.
  L-Aspartate 4-semialdehyde <=> (2S,4S)-4-Hydroxy-2,3,4,5-tetrahydrodipicolinate. L-Aspartate 4-semialdehyde + Pyruvate <=> (2S,4S)-4-Hydroxy-2,3,4,5-tetrahydrodipicolinate + H2O (R10147, EC 4.3.3.7). Catalysed by 4-hydroxy-tetrahydrodipicolinate synthase: dapA (R5H13_01275), R5H13_08090, R5H13_20460.
  3-Hydroxypimeloyl-CoA <=> 3-Oxopimeloyl-CoA. 3-Hydroxypimeloyl-CoA + NAD+ <=> 3-Oxopimeloyl-CoA + NADH + H+ (R05305, EC 1.1.1.35). Catalysed by 3-hydroxyacyl-CoA dehydrogenase / enoyl-CoA hydratase / 3-hydroxybutyryl-CoA epimerase: fadJ; 3-hydroxyacyl-CoA dehydrogenase / enoyl-CoA hydratase / 3-hydroxybutyryl-CoA epimerase / enoyl-CoA isomerase: fadB.
  3-Oxopimeloyl-CoA <=> Glutaryl-CoA. 3-Oxopimeloyl-CoA + CoA <=> Glutaryl-CoA + Acetyl-CoA (R05586, EC 2.3.1.16). Catalysed by acetyl-CoA acyltransferase: fadA, fadI.
  Ammonia <=> L-Glutamine. ATP + L-Glutamate + Ammonia <=> ADP + Orthophosphate + L-Glutamine (R00253, EC 6.3.1.2). Catalysed by glutamine synthetase: glnA (R5H13_00855).
  Acrylic acid <=> Acrylamide. Acrylic acid + Ammonia <=> Acrylamide + H2O (R05551, EC 3.5.1.4). Catalysed by amidase: R5H13_12275, R5H13_22475.
  3'-Phosphoadenylyl sulfate <=> Adenylyl sulfate. 3'-Phosphoadenylyl sulfate + H2O <=> Adenylyl sulfate + Orthophosphate (R00508, EC 3.1.3.7). Catalysed by 3'(2'), 5'-bisphosphate nucleotidase: cysQ (R5H13_00970), cysQ (R5H13_01535).
  O-Succinyl-L-homoserine + Hydrogen sulfide <=> L-Homocysteine + Succinate (R01288, EC 2.5.1.48). Catalysed by cystathionine gamma-synthase: metB (R5H13_01765).
  Thiosulfate <=> Sulfite. Thiosulfate + Cyanide ion <=> Sulfite + Thiocyanate (R01931, EC 2.8.1.1). Catalysed by thiosulfate/3-mercaptopyruvate sulfurtransferase: R5H13_16550; thiosulfate sulfurtransferase: glpE (R5H13_15345); thiosulfate sulfurtransferase: R5H13_13250, R5H13_17975.
  D-Glucose 1-phosphate <=> UDP-glucose. UTP + D-Glucose 1-phosphate <=> Diphosphate + UDP-glucose (R00289, EC 2.7.7.9). Catalysed by UTP--glucose-1-phosphate uridylyltransferase: galU (R5H13_02870), galU (R5H13_06220).
  UDP-glucose <=> UDP-glucuronate. UDP-glucose + H2O + 2 NAD+ <=> UDP-glucuronate + 2 NADH + 2 H+ (R00286, EC 1.1.1.22). Catalysed by UDPglucose 6-dehydrogenase: R5H13_02735.
  O-Phospho-L-serine <=> L-Serine. O-Phospho-L-serine + H2O <=> L-Serine + Orthophosphate (R00582, EC 3.1.3.3). Catalysed by phosphoserine phosphatase: serB (R5H13_03750).
  (R)-Lactate <=> Pyruvate. (R)-Lactate + NAD+ <=> Pyruvate + NADH + H+ (R00704, EC 1.1.1.28). Catalysed by D-lactate dehydrogenase: R5H13_11160.
  Ethanol <=> Acetaldehyde. Ethanol + NAD+ <=> Acetaldehyde + NADH + H+ (R00754, EC 1.1.1.1). Catalysed by alcohol dehydrogenase: R5H13_24270; S-(hydroxymethyl)glutathione dehydrogenase / alcohol dehydrogenase: R5H13_10880; alcohol dehydrogenase, propanol-preferring: adhP (R5H13_22820).
  D-Fructose 1-phosphate <=> Glycerone phosphate. D-Fructose 1-phosphate <=> Glycerone phosphate + D-Glyceraldehyde (R02568, EC 4.1.2.13). Catalysed by fructose-bisphosphate aldolase, class II: fba.
  D-Glucono-1,5-lactone <=> D-Gluconic acid. D-Glucono-1,5-lactone + H2O <=> D-Gluconic acid (R01519, EC 3.1.1.17). Catalysed by gluconolactonase: R5H13_22265.
  beta-D-Glucose <=> beta-D-Glucose 6-phosphate. ATP + beta-D-Glucose <=> ADP + beta-D-Glucose 6-phosphate (R01600, EC 2.7.1.2). Catalysed by glucokinase: glk (R5H13_07700); glucokinase: R5H13_18875.
  alpha-D-Glucose <=> alpha-D-Glucose 6-phosphate. ATP + alpha-D-Glucose <=> ADP + alpha-D-Glucose 6-phosphate (R01786, EC 2.7.1.2). Catalysed by glucokinase: glk; glucokinase: R5H13_18875.
  D-Glucose 1-phosphate <=> alpha-D-Glucose 6-phosphate (R00959, EC 5.4.2.2). Catalysed by phosphoglucomutase: pgm (R5H13_09810).
  Butanoyl-CoA <=> Crotonoyl-CoA. Butanoyl-CoA + NAD+ <=> Crotonoyl-CoA + NADH + H+ (R01171, EC 1.3.1.44). Catalysed by enoyl-[acyl-carrier protein] reductase / trans-2-enoyl-CoA reductase (NAD+): R5H13_14355.
  Cholesterol <=> Cholest-4-en-3-one. Cholesterol + Oxygen <=> Cholest-4-en-3-one + Hydrogen peroxide (R01459, EC 1.1.3.6). Catalysed by cholesterol oxidase: R5H13_18810.
  Pyridoxamine <=> Pyridoxal. Pyridoxamine + H2O + Oxygen <=> Pyridoxal + Ammonia + Hydrogen peroxide (R01710, EC 1.4.3.5). Catalysed by pyridoxamine 5'-phosphate oxidase: pdxH (R5H13_03720), R5H13_10520.
  Pyridoxine <=> Pyridoxal. Pyridoxine + Oxygen <=> Pyridoxal + Hydrogen peroxide (R01711, EC 1.4.3.5). Catalysed by pyridoxamine 5'-phosphate oxidase: pdxH, R5H13_10520.
  L-Homoserine <=> O-Phospho-L-homoserine. ATP + L-Homoserine <=> ADP + O-Phospho-L-homoserine (R01771, EC 2.7.1.39). Catalysed by homoserine kinase: thrB (R5H13_14170).
  O-Phospho-L-homoserine <=> L-Threonine. O-Phospho-L-homoserine + H2O <=> L-Threonine + Orthophosphate (R01466, EC 4.2.3.1). Catalysed by threonine synthase: thrC (R5H13_14165).
  L-Threonine <=> Glycine. L-Threonine <=> Glycine + Acetaldehyde (R00751, EC 4.1.2.48). Catalysed by threonine aldolase: ltaE (R5H13_19285).
  L-Homoserine <=> L-Aspartate 4-semialdehyde. L-Homoserine + NAD+ <=> L-Aspartate 4-semialdehyde + NADH + H+ (R01773, EC 1.1.1.3). Catalysed by bifunctional aspartokinase / homoserine dehydrogenase 1: thrA; bifunctional aspartokinase / homoserine dehydrogenase 2: metL.
  L-Homoserine <=> L-Aspartate 4-semialdehyde. L-Homoserine + NADP+ <=> L-Aspartate 4-semialdehyde + NADPH + H+ (R01775, EC 1.1.1.3). Catalysed by bifunctional aspartokinase / homoserine dehydrogenase 1: thrA; bifunctional aspartokinase / homoserine dehydrogenase 2: metL.
  L-Homoserine <=> O-Succinyl-L-homoserine. Succinyl-CoA + L-Homoserine <=> CoA + O-Succinyl-L-homoserine (R01777, EC 2.3.1.46). Catalysed by homoserine O-acetyltransferase/O-succinyltransferase: R5H13_01200; homoserine O-succinyltransferase/O-acetyltransferase: metA (R5H13_05735).
  epsilon-Caprolactone <=> 6-Hydroxyhexanoic acid. epsilon-Caprolactone + H2O <=> 6-Hydroxyhexanoic acid (R03751, EC 3.1.1.17). Catalysed by gluconolactonase: R5H13_22265.
  N-Succinyl-LL-2,6-diaminoheptanedioate <=> LL-2,6-Diaminoheptanedioate. N-Succinyl-LL-2,6-diaminoheptanedioate + H2O <=> Succinate + LL-2,6-Diaminoheptanedioate (R02734, EC 3.5.1.18). Catalysed by succinyl-diaminopimelate desuccinylase: dapE (R5H13_05100), dapE (R5H13_10190), dapE (R5H13_11140).
  LL-2,6-Diaminoheptanedioate <=> meso-2,6-Diaminoheptanedioate (R02735, EC 5.1.1.7). Catalysed by diaminopimelate epimerase: dapF (R5H13_00400).
  meso-2,6-Diaminoheptanedioate <=> L-Lysine. meso-2,6-Diaminoheptanedioate <=> L-Lysine + CO2 (R00451, EC 4.1.1.20). Catalysed by diaminopimelate decarboxylase: lysA (R5H13_00405), R5H13_01265.
  L-Fuculose 1-phosphate <=> (S)-Lactaldehyde + Glycerone phosphate. L-Fuculose 1-phosphate <=> Glycerone phosphate + (S)-Lactaldehyde (R02262, EC 4.1.2.17). Catalysed by L-fuculose-phosphate aldolase: R5H13_08085.
  3-Hydroxy-3-(4-methylpent-3-en-1-yl)glutaryl-CoA <=> 7-Methyl-3-oxo-6-octenoyl-CoA. 3-Hydroxy-3-(4-methylpent-3-en-1-yl)glutaryl-CoA <=> 7-Methyl-3-oxo-6-octenoyl-CoA + Acetate (R08090, EC 4.1.3.4). Catalysed by hydroxymethylglutaryl-CoA lyase: R5H13_10490.
  7-Methyl-3-oxo-6-octenoyl-CoA <=> 5-Methylhex-4-enoyl-CoA + Acetyl-CoA. 7-Methyl-3-oxo-6-octenoyl-CoA + CoA <=> 5-Methylhex-4-enoyl-CoA + Acetyl-CoA (R08091, EC 2.3.1.16). Catalysed by acetyl-CoA acyltransferase: fadA, fadI.
  (2E)-5-Methylhexa-2,4-dienoyl-CoA <=> 3-Hydroxy-5-methylhex-4-enoyl-CoA. (2E)-5-Methylhexa-2,4-dienoyl-CoA + H2O <=> 3-Hydroxy-5-methylhex-4-enoyl-CoA (R08093, EC 4.2.1.17). Catalysed by 3-hydroxyacyl-CoA dehydrogenase / enoyl-CoA hydratase / 3-hydroxybutyryl-CoA epimerase: fadJ; 3-hydroxyacyl-CoA dehydrogenase / enoyl-CoA hydratase / 3-hydroxybutyryl-CoA epimerase / enoyl-CoA isomerase: fadB.
  3-Hydroxy-5-methylhex-4-enoyl-CoA <=> 5-Methyl-3-oxo-4-hexenoyl-CoA. 3-Hydroxy-5-methylhex-4-enoyl-CoA + NAD+ <=> 5-Methyl-3-oxo-4-hexenoyl-CoA + NADH + H+ (R08094, EC 1.1.1.35). Catalysed by 3-hydroxyacyl-CoA dehydrogenase / enoyl-CoA hydratase / 3-hydroxybutyryl-CoA epimerase: fadJ; 3-hydroxyacyl-CoA dehydrogenase / enoyl-CoA hydratase / 3-hydroxybutyryl-CoA epimerase / enoyl-CoA isomerase: fadB.
  5-Methyl-3-oxo-4-hexenoyl-CoA <=> 3-Methylcrotonyl-CoA. 5-Methyl-3-oxo-4-hexenoyl-CoA + CoA <=> 3-Methylcrotonyl-CoA + Acetyl-CoA (R08095, EC 2.3.1.16). Catalysed by acetyl-CoA acyltransferase: fadA, fadI.
  2-Aminoethylphosphonate <=> Phosphonoacetaldehyde. 2-Aminoethylphosphonate + Pyruvate <=> Phosphonoacetaldehyde + L-Alanine (R04152, EC 2.6.1.37). Catalysed by 2-aminoethylphosphonate-pyruvate transaminase: phnW (R5H13_02380).
  O-Phospho-L-serine <=> 3-Phosphonooxypyruvate. O-Phospho-L-serine + 2-Oxoglutarate <=> 3-Phosphonooxypyruvate + L-Glutamate (R04173, EC 2.6.1.52). Catalysed by phosphoserine aminotransferase: serC (R5H13_08975).
  2,3,4,5-Tetrahydrodipicolinate <=> (2S,4S)-4-Hydroxy-2,3,4,5-tetrahydrodipicolinate. 2,3,4,5-Tetrahydrodipicolinate + NAD+ + H2O <=> (2S,4S)-4-Hydroxy-2,3,4,5-tetrahydrodipicolinate + NADH + H+ (R04198, EC 1.17.1.8). Catalysed by 4-hydroxy-tetrahydrodipicolinate reductase: dapB (R5H13_07585).
  2,3,4,5-Tetrahydrodipicolinate <=> (2S,4S)-4-Hydroxy-2,3,4,5-tetrahydrodipicolinate. 2,3,4,5-Tetrahydrodipicolinate + NADP+ + H2O <=> (2S,4S)-4-Hydroxy-2,3,4,5-tetrahydrodipicolinate + NADPH + H+ (R04199, EC 1.17.1.8). Catalysed by 4-hydroxy-tetrahydrodipicolinate reductase: dapB.
  2,3,4,5-Tetrahydrodipicolinate <=> N-Succinyl-2-L-amino-6-oxoheptanedioate. Succinyl-CoA + 2,3,4,5-Tetrahydrodipicolinate + H2O <=> CoA + N-Succinyl-2-L-amino-6-oxoheptanedioate (R04365, EC 2.3.1.117). Catalysed by 2,3,4,5-tetrahydropyridine-2,6-dicarboxylate N-succinyltransferase: R5H13_01270, dapD (R5H13_12150).
  N-Succinyl-LL-2,6-diaminoheptanedioate <=> N-Succinyl-2-L-amino-6-oxoheptanedioate. N-Succinyl-LL-2,6-diaminoheptanedioate + 2-Oxoglutarate <=> N-Succinyl-2-L-amino-6-oxoheptanedioate + L-Glutamate (R04475, EC 2.6.1.17). Catalysed by acetylornithine/N-succinyldiaminopimelate aminotransferase: R5H13_01860, R5H13_20600.
  Chloroacetic acid <=> Glycolate. Chloroacetic acid + H2O <=> Glycolate + Hydrochloric acid (R05287, EC 3.8.1.2). Catalysed by 2-haloacid dehalogenase: R5H13_11225.
  trans-3-Chloro-2-propene-1-ol <=> trans-3-Chloroallyl aldehyde. trans-3-Chloro-2-propene-1-ol + NAD+ <=> trans-3-Chloroallyl aldehyde + NADH + H+ (R05233, EC 1.1.1.1). Catalysed by alcohol dehydrogenase: R5H13_24270; S-(hydroxymethyl)glutathione dehydrogenase / alcohol dehydrogenase: R5H13_10880; alcohol dehydrogenase, propanol-preferring: adhP.
  cis-3-Chloro-2-propene-1-ol <=> cis-3-Chloroallyl aldehyde. cis-3-Chloro-2-propene-1-ol + NAD+ <=> cis-3-Chloroallyl aldehyde + NADH + H+ (R05234, EC 1.1.1.1). Catalysed by alcohol dehydrogenase: R5H13_24270; S-(hydroxymethyl)glutathione dehydrogenase / alcohol dehydrogenase: R5H13_10880; alcohol dehydrogenase, propanol-preferring: adhP.
  Benzoylacetyl-CoA <=> Benzoyl-CoA. Benzoylacetyl-CoA + CoA <=> Benzoyl-CoA + Acetyl-CoA (R05506, EC 2.3.1.16). Catalysed by acetyl-CoA acyltransferase: fadA, fadI.
  1-Hydroxymethylnaphthalene <=> 1-Naphthaldehyde. 1-Hydroxymethylnaphthalene + NAD+ <=> 1-Naphthaldehyde + NADH + H+ (R06917, EC 1.1.1.1). Catalysed by alcohol dehydrogenase: R5H13_24270; S-(hydroxymethyl)glutathione dehydrogenase / alcohol dehydrogenase: R5H13_10880; alcohol dehydrogenase, propanol-preferring: adhP.
  (2-Naphthyl)methanol <=> 2-Naphthaldehyde. (2-Naphthyl)methanol + NAD+ <=> 2-Naphthaldehyde + NADH + H+ (R06927, EC 1.1.1.1). Catalysed by alcohol dehydrogenase: R5H13_24270; S-(hydroxymethyl)glutathione dehydrogenase / alcohol dehydrogenase: R5H13_10880; alcohol dehydrogenase, propanol-preferring: adhP.
  2-Phenylacetamide <=> Phenylacetic acid. 2-Phenylacetamide + H2O <=> Phenylacetic acid + Ammonia (R02540, EC 3.5.1.4). Catalysed by amidase: R5H13_12275, R5H13_22475.
  Benzamide <=> Benzoate. Benzamide + H2O <=> Benzoate + Ammonia (R05590, EC 3.5.1.4). Catalysed by amidase: R5H13_12275, R5H13_22475.
  Trinitrotoluene <=> 4-Hydroxylamino-2,6-dinitrotoluene. Trinitrotoluene + 2 NADPH + 2 H+ <=> 4-Hydroxylamino-2,6-dinitrotoluene + 2 NADP+ + H2O (R08014, EC 1.-.-.-). Catalysed by nitroreductase / dihydropteridine reductase: nfsB (R5H13_13445); N-ethylmaleimide reductase: R5H13_05625, R5H13_11495, R5H13_20960.
  Trinitrotoluene <=> 4-Hydroxylamino-2,6-dinitrotoluene. Trinitrotoluene + 2 NADH + 2 H+ <=> 4-Hydroxylamino-2,6-dinitrotoluene + 2 NAD+ + H2O (R08017, EC 1.-.-.-). Catalysed by nitroreductase / dihydropteridine reductase: nfsB; N-ethylmaleimide reductase: R5H13_05625, R5H13_11495, R5H13_20960.
  Trinitrotoluene <=> 2-Hydroxylamino-4,6-dinitrotoluene. Trinitrotoluene + 2 NADH + 2 H+ <=> 2-Hydroxylamino-4,6-dinitrotoluene + 2 NAD+ + H2O (R08042, EC 1.-.-.-). Catalysed by nitroreductase / dihydropteridine reductase: nfsB; N-ethylmaleimide reductase: R5H13_05625, R5H13_11495, R5H13_20960.
  2,4-Dimethylphenol <=> 4-Hydroxy-3-methylbenzaldehyde. 2,4-Dimethylphenol + 4 Oxidized azurin + H2O <=> 4-Hydroxy-3-methylbenzaldehyde + 4 Reduced azurin + 4 H+ (R11194, EC 1.17.9.1). Catalysed by 4-cresol dehydrogenase (hydroxylating) flavoprotein subunit: R5H13_22485.
  3,24-Dioxocholest-4-en-26-oyl-CoA <=> 3-Oxochol-4-en-24-oyl-CoA. 3,24-Dioxocholest-4-en-26-oyl-CoA + CoA <=> 3-Oxochol-4-en-24-oyl-CoA + Propanoyl-CoA (R13467, EC 2.3.1.16). Catalysed by acetyl-CoA acyltransferase: fadA, fadI.
  3,22-Dioxochol-4-en-24-oyl-CoA <=> 3-Oxopregnene-20-carboxyl-CoA. 3,22-Dioxochol-4-en-24-oyl-CoA + CoA <=> 3-Oxopregnene-20-carboxyl-CoA + Acetyl-CoA (R13471, EC 2.3.1.16). Catalysed by acetyl-CoA acyltransferase: fadA, fadI.
  3-[(3aS,4S,5R,7aS)-5-Hydroxy-7a-methyl-1-oxooctahydro-1H-inden-4-yl]-3-oxopropanoyl-CoA <=> (3aS,4S,5R,7aS)-5-Hydroxy-7a-methyl-1-oxooctahydro-1H-indene-4-carboxyl-CoA + Acetyl-CoA. 3-[(3aS,4S,5R,7aS)-5-Hydroxy-7a-methyl-1-oxooctahydro-1H-inden-4-yl]-3-oxopropanoyl-CoA + CoA <=> (3aS,4S,5R,7aS)-5-Hydroxy-7a-methyl-1-oxooctahydro-1H-indene-4-carboxyl-CoA + Acetyl-CoA (R13479, EC 2.3.1.16). Catalysed by acetyl-CoA acyltransferase: fadA, fadI.
  9-Carboxy-6-methyl-3,7-dioxononanoyl-CoA <=> 7-Carboxy-4-methyl-5-oxoheptanoyl-CoA. 9-Carboxy-6-methyl-3,7-dioxononanoyl-CoA + CoA <=> 7-Carboxy-4-methyl-5-oxoheptanoyl-CoA + Acetyl-CoA (R13483, EC 2.3.1.16). Catalysed by acetyl-CoA acyltransferase: fadA, fadI.

Other genes on the map
  fdx (R5H13_15960): ISC system 2Fe-2S type ferredoxin [K04755]

Modules complete in this genome
  Pentose phosphate pathway (Pentose phosphate cycle) (M00004)
  Pentose phosphate pathway, oxidative phase, glucose-6P => ribulose-5P (M00006)
  Pentose phosphate pathway, non-oxidative phase, fructose-6P => ribose-5P (M00007)
  Entner-Doudoroff pathway, glucose-6P => glyceraldehyde-3P + pyruvate (M00008)
  Assimilatory sulfate reduction, sulfate => H2S (M00176)
  Phosphate acetyltransferase-acetate kinase pathway, acetyl-CoA => acetate (M00579)
  CAM (Crassulacean acid metabolism), dark (M00168)
  Methylcitrate cycle (M00982)
